"'Nostoc azollae' 0708" (bernardnguyen/RetSynth): Carbon fixation in photosynthetic organisms
Organism: 'Nostoc azollae' 0708
6 reactions and 10 genes.
The model file names no subsystems; reactions are grouped by the subsystem or pathway that their identifiers have in BiGG, VMH, KEGG or MetaCyc, so a group may be only a fragment of its pathway.

1. ATP:D-ribulose-5-phosphate 1-phosphotransferase (rxn01111_c), EC 2.7.1.19
   ATP + D-Ribulose5-phosphate <=> ADP + H+ + D-Ribulose 1,5-bisphosphate  (cytosol)
   Genes: 551115_._6_._peg_._6329 or 551115_._6_._peg_._3445

2. 3-phospho-D-glycerate carboxy-lyase (dimerizing; D-ribulose-1,5-bisphosphate-forming) (rxn00018_c), EC 4.1.1.39
   H2O + CO2 + D-Ribulose 1,5-bisphosphate <=> 2 H+ + 2 3-Phosphoglycerate  (cytosol)
   Genes: 551115_._6_._peg_._2852 or 551115_._6_._peg_._2850

3. Sedoheptulose 1,7-bisphosphate D-glyceraldehyde-3-phosphate-lyase (rxn01334_c), EC 4.1.2.-, 4.1.2.13
   Sedoheptulose 1,7-bisphosphate <=> Glycerone-phosphate + D-Erythrose4-phosphate  (cytosol)
   Genes: 551115_._6_._peg_._6020 or 551115_._6_._peg_._3231

4. D-Fructose 6-phosphate:D-glyceraldehyde-3-phosphate glycolaldehyde transferase (rxn00785_c), EC 2.2.1.1
   D-fructose-6-phosphate + Glyceraldehyde3-phosphate <=> D-Xylulose5-phosphate + D-Erythrose4-phosphate  (cytosol)
   Genes: 551115_._6_._peg_._2198 or 551115_._6_._peg_._555

5. Sedoheptulose 1,7-bisphosphate 1-phosphohydrolase (rxn01345_c), EC 3.1.3.11, 3.1.3.37
   H2O + Sedoheptulose 1,7-bisphosphate => Phosphate + Sedoheptulose7-phosphate  (cytosol)
   Genes: 551115_._6_._peg_._3670

6. D-fructose-6-phosphate D-erythrose-4-phosphate-lyase (adding phosphate; acetyl-phosphate-forming) (rxn00548_c), EC 4.1.2.22
   Phosphate + D-fructose-6-phosphate => H2O + Acetylphosphate + D-Erythrose4-phosphate  (cytosol)
   Genes: 551115_._6_._peg_._2427